KBase model GCF_000013025.1, a genome-scale metabolic model of Hyphomonas neptunium ATCC 15444: subsystems with one or two reactions
The model file names no subsystems; reactions are grouped by the subsystem or pathway that their identifiers have in BiGG, VMH, KEGG or MetaCyc, so a group may be only a fragment of its pathway.

Biosynthesis of siderophore group nonribosomal peptides
- H2O + Isochorismate → Pyruvate + 2,3-Dihydroxy-2,3-dihydrobenzoate in the cytosol. Isochorismate pyruvate-hydrolase (EC 3.3.2.1), encoded by HNE_RS05535.

Benzoate degradation
- NADP + (S)-3-Hydroxybutyryl-CoA ⇌ NADPH + H+ + Acetoacetyl-CoA in the cytosol. (S)-3-Hydroxybutanoyl-CoA:NADP+ oxidoreductase (EC 1.1.1.157), encoded by HNE_RS17155.
- H+ + 4-Carboxymuconolactone → CO2 + 3-oxoadipate-enol-lactone in the cytosol. 4-Carboxymuconolactone carboxy-lyase (EC 4.1.1.44), encoded by HNE_RS00095.

Cysteine Metabolism
- H2O + ATP + GTP + Sulfate ⇌ Phosphate + PPi + GDP + H+ + APS in the cytosol. Sulfate adenyltransferase, encoded by HNE_RS03875 and HNE_RS03870.
- H2S2O3 + O-Acetyl-L-serine + trdrd → Acetate + H+ + Sulfite + L-Cysteine + trdox in the cytosol. O3-acetyl-L-serine:thiosulfate 2-amino-2-carboxyethyltransferase (reducing, L-cysteine-forming) (EC 2.5.1.47, 2.5.1.49), encoded by HNE_RS00245 and HNE_RS00900.

(aminomethyl)phosphonate degradation
- H2O + PPi → 2 Phosphate + H+ in the cytosol. diphosphate phosphohydrolase (EC 3.6.1.1), encoded by HNE_RS00080.

Methionine Metabolism
- L-Serine + Homocysteine ⇌ H2O + Cystathionine in the cytosol. L-Serine hydro-lyase (adding homocysteine) (EC 4.2.1.22), encoded by HNE_RS06995.

Polycyclic aromatic hydrocarbon degradation
- NADH + O2 + 2 H+ + 1-Hydroxy-2-naphthoate → H2O + NAD + CO2 + 1,2-Naphthalenediol in the cytosol. 1-hydroxy-2-naphthoate,NADH:oxygen oxidoreductase (2-hydroxylating, decarboxylating) (EC 1.14.13.1, 1.14.13.135), encoded by HNE_RS09295.

Transport, Vacuolar
- H2O [cytosol] → H2O [extracellular space]. H2Ot5, no gene assigned.

Purine and Pyrimidine Biosynthesis
- S-Dihydroorotate + Menaquinone 8 → Orotate + Menaquinol 8 in the cytosol. dihydroorotic acid (menaquinone-8) (EC 1.3.3.1), encoded by HNE_RS17250.

Methane metabolism
- H2O + D-fructose-1,6-bisphosphate → Phosphate + D-fructose-6-phosphate in the cytosol. D-Fructose-1,6-bisphosphate 1-phosphohydrolase (EC 3.1.3.11), encoded by HNE_RS11410.
- D-fructose-1,6-bisphosphate ⇌ Glycerone-phosphate + Glyceraldehyde3-phosphate in the cytosol. D-fructose-1,6-bisphosphate D-glyceraldehyde-3-phosphate-lyase (glycerone-phosphate-forming) (EC 4.1.2.13), encoded by HNE_RS15735.

Cyanoamino acid metabolism
- L-Glutamate + L-3-Cyanoalanine ⇌ H2O + gamma-Glutamyl-beta-cyanoalanine in the cytosol. (5-Glutamyl)-peptide:amino-acid 5-glutamyltransferase (EC 2.3.2.2), encoded by HNE_RS15580 and HNE_RS13810.

Transport, Outer Membrane Porin
- Nicotinamide ribonucleotide [extracellular space] ⇌ Nicotinamide ribonucleotide [cytosol]. NMN permease, encoded by HNE_RS05835.
- K+ [extracellular space] ⇌ K+ [cytosol]. Potassium uptake (EC 1.A.1.-.-), encoded by HNE_RS06835 and HNE_RS17735.

superpathway of phospholipid biosynthesis I (bacteria)
- Glycerol-3-phosphate + strcoa → CoA + 1-octadecanoyl-sn-glycerol 3-phosphate in the cytosol. acyl-CoA:sn-glycerol-3-phosphate 1-O-acyltransferase (EC 2.3.1.15), encoded by HNE_RS05765 and HNE_RS10620.

Carbon fixation in photosynthetic organisms
- Sedoheptulose 1,7-bisphosphate ⇌ Glycerone-phosphate + D-Erythrose4-phosphate in the cytosol. Sedoheptulose 1,7-bisphosphate D-glyceraldehyde-3-phosphate-lyase (EC 4.1.2.-, 4.1.2.13), encoded by HNE_RS15735.
- D-fructose-6-phosphate + Glyceraldehyde3-phosphate ⇌ D-Xylulose5-phosphate + D-Erythrose4-phosphate in the cytosol. D-Fructose 6-phosphate:D-glyceraldehyde-3-phosphate glycolaldehyde transferase (EC 2.2.1.1), encoded by HNE_RS17080.

Peptidoglycan Metabolism
- ATP + NH3 + Undecaprenyl-diphospho-N-acetylmuramoyl-(N-acetylglucosamine)-L-alanyl-D-glutamyl-L-lysyl-D-alanyl-D-alanine → ADP + Phosphate + H+ + Undecaprenyl-diphospho-N-acetylmuramoyl-(N-acetylglucosamine)-L-alanyl-D-glutaminyl-L-lysyl-D-alanyl-D-alanine in the cytosol. Undecaprenyl-diphospho-N-acetylmuramoyl-(N-acetylglucosamine)- (EC 6.3.1.2), encoded by HNE_RS10315.

Aminobenzoate degradation
- H2O + Benzamide → NH3 + Benzoate in the cytosol. Acylamide aminohydrolase (EC 3.5.1.4), encoded by HNE_RS02910 and HNE_RS05520 and HNE_RS15315.
- H2O + 4-Nitrophenyl phosphate → Phosphate + PNP in the cytosol. 4-Nitrophenyl phosphate phosphohydrolase (EC 3.1.3.1, 3.1.3.2, 3.1.3.41), encoded by HNE_RS17225.

Pentose and glucuronate interconversions
- UTP + Glucose-1-phosphate ⇌ PPi + UDP-glucose in the cytosol. UTP:alpha-D-glucose-1-phosphate uridylyltransferase (EC 2.7.7.9), encoded by HNE_RS05695.

Transport, periplasmatic
- H+ [extracellular space] + Uridine [extracellular space] ⇌ H+ [cytosol] + Uridine [cytosol]. Uridine permease, encoded by HNE_RS13935.

superoxide radicals degradation
- 2 H+ + 2 O2- → O2 + H2O2 in the cytosol. Superoxide:superoxide oxidoreductase (EC 1.15.1.1), encoded by HNE_RS03470 and HNE_RS08015.

superpathway of chorismate metabolism
- H2O + GTP → Formate + H+ + 7,8-Dihydroneopterin 3'-triphosphate in the cytosol. GTP 7,8-8,9-dihydrolase (EC 3.5.4.16), encoded by HNE_RS15840.
- 1-4-Dihydroxy-2-naphthoate + Farnesylfarnesylgeraniol → CO2 + PPi + 2-Demethylmenaquinol 8 in the cytosol. 1,4-dihydroxy-2-naphthoate octaprenyltransferase (EC 2.5.1.74), no gene assigned.

Galactose metabolism
- UDP-glucose ⇌ UDP-galactose in the cytosol. UDPglucose 4-epimerase (EC 5.1.3.2), encoded by HNE_RS10845 and HNE_RS16610 and HNE_RS05950.
- ATP + 2-Dehydro-3-deoxy-D-galactonate ⇌ ADP + H+ + 2-Dehydro-3-deoxy-D-galactonate 6-phosphate in the cytosol. ATP:2-dehydro-3-deoxy-galactonokinase (EC 2.7.1.178, 2.7.1.58), encoded by HNE_RS09915.

Citric Acid Cycle
- Fumarate + Menaquinol 8 ⇌ Succinate + Menaquinone 8 in the cytosol. fumarate reductase (EC 1.3.99.1), encoded by HNE_RS16050 or (HNE_RS16040 and HNE_RS16045) or (HNE_RS16060 and HNE_RS16050).
- Fumarate + 2-Demethylmenaquinol 8 ⇌ Succinate + 2-Demethylmenaquinone 8 in the cytosol. fumarate reductase (EC 1.3.99.1), encoded by HNE_RS16050 or (HNE_RS16040 and HNE_RS16045) or (HNE_RS16060 and HNE_RS16050).

Dioxin degradation
- NADH + O2 + 2 H+ + SALC → H2O + NAD + CO2 + Catechol in the cytosol. salicylate,NADH:oxygen oxidoreductase (1-hydroxylating, decarboxylating) (EC 1.14.13.1), encoded by HNE_RS09295.

Oxidoreduction of electron transfer metabolites
- NADH [cytosol] + 4.5 H+ [cytosol] + Ubiquinone-8 [cytosol] ⇌ NAD [cytosol] + 3.5 H+ [extracellular space] + Ubiquinol-8 [cytosol]. NADH dehydrogenase (ubiquinone-8 & 3.5 protons) (EC 1.6.5.3), encoded by HNE_RS08615 and HNE_RS08675 and HNE_RS08600 and HNE_RS08605 and HNE_RS08665 and HNE_RS08645 and HNE_RS08660 and HNE_RS08635 and HNE_RS18135 and HNE_RS08655 and HNE_RS08670 and HNE_RS08610 and HNE_RS08680 and HNE_RS17985 and HNE_RS08650.

rubber biosynthesis
- Isopentenyldiphosphate + Farnesyldiphosphate → PPi + H+ + trans,trans,cis-Geranylgeranyl diphosphate in the cytosol. Farnesyl diphosphate:Isopentenyl diphosphate farnesyl cistransferase (EC 2.5.1.-), encoded by HNE_RS08750.

Lipid A-core biosynthesis (E. coli K-12)
- 3 H+ + kdo2-lipid a + ADP-L-glycero-D-manno-heptose → ADP + heptosyl-kdo2-lipidA in the cytosol. heptosyltransferase I (LPS core synthesis) (EC 2.4.-.-), no gene assigned.
- ADP-L-glycero-D-manno-heptose + heptosyl-kdo2-lipidA ⇌ ADP + heptosyl-heptosyl-kdo2-lipidA in the cytosol. heptosyltransferase II (LPS core synthesis) (EC 2.-.-.-), encoded by HNE_RS02135.

Alanine and Aspartate Metabolism
- H2O + FAD + H+ + D-Alanine ⇌ NH3 + Pyruvate + FADH2 in the cytosol. D-Amino acid dehydrogenase (EC 1.4.99.1), encoded by HNE_RS11940.

ATP biosynthesis
- ADP [cytosol] + Phosphate [cytosol] + 4 H+ [extracellular space] ⇌ H2O [cytosol] + ATP [cytosol] + 3 H+ [cytosol]. F(1)-ATPase (EC 3.6.3.14, 7.1.2.2), encoded by HNE_RS09375 and HNE_RS09355 and HNE_RS09360 and HNE_RS09365 and HNE_RS09370 and HNE_RS09490.

Butanoate metabolism
- ATP + CoA + Acetoacetate → PPi + AMP + H+ + Acetoacetyl-CoA in the cytosol. Acetoacetate:CoA ligase (AMP-forming) (EC 6.2.1.16), encoded by HNE_RS10005 and HNE_RS18100 and HNE_RS00830 and HNE_RS12080 and HNE_RS09715 and HNE_RS01405 and HNE_RS04300 and HNE_RS12705 and HNE_RS00495 and HNE_RS16945 and HNE_RS10270 and HNE_RS09070 and HNE_RS11405.

superpathway of methylglyoxal degradation
- D-Lactate + Ubiquinone-8 → Pyruvate + Ubiquinol-8 in the cytosol. D-lactate dehydrogenase (EC 1.1.-.-, 1.1.2.4, 1.1.5.-), encoded by HNE_RS08170.

aerobic respiration I (cytochrome c)
- NADH + H+ + Ubiquinone-8 → NAD + Ubiquinol-8 in the cytosol. dihydronicotinamide adenine dinucleotide-coenzyme Q reductase (EC 1.6.5.2, 1.6.5.3, 1.6.5.9), encoded by HNE_RS10110 and HNE_RS15500.
- Succinate + Ubiquinone-8 ⇌ Fumarate + Ubiquinol-8 in the cytosol. fumarate reductase complex (i.e. FRD, involved in anaerobic respiration, repressed in aerobic respiration) (EC 1.3.5.1, 1.3.99.1), encoded by HNE_RS16050 or (HNE_RS16040 and HNE_RS16045) or (HNE_RS16060 and HNE_RS16050).

enterobacterial common antigen biosynthesis
- UDP-N-acetylglucosamine + Undecaprenylphosphate ⇌ UMP + Undecaprenyl diphospho N-acetyl-glucosamine in the cytosol. UDP-N-acetyl-D-glucosamine:undecaprenyl-phosphate N-acetyl-D-glucosamine phosphotransferase (EC 2.7.8.33), encoded by HNE_RS03380.

Selenocompound metabolism
- H2O + ATP + Selenide ⇌ Phosphate + AMP + 2 H+ + Selenophosphate in the cytosol. ATP:selenide, water phosphotransferase (EC 2.7.9.3), encoded by HNE_RS12310.

long-chain fatty acid activation
- ATP + CoA + ocdca → PPi + AMP + H+ + strcoa in the cytosol. acyl-coenzyme A ligase (EC 6.2.1.3), encoded by HNE_RS10005 and HNE_RS18100 and HNE_RS00830 and HNE_RS12080 and HNE_RS01405 and HNE_RS16945 and HNE_RS12705 and HNE_RS09715 and HNE_RS00495 and HNE_RS04300 and HNE_RS10270 and HNE_RS09070 and HNE_RS11405.
- ATP + CoA + Myristic acid → PPi + AMP + H+ + Myristoyl-CoA in the cytosol. acyl-coenzyme A ligase (EC 6.2.1.3), encoded by HNE_RS10005 and HNE_RS18100 and HNE_RS00830 and HNE_RS12080 and HNE_RS09715 and HNE_RS16945 and HNE_RS04300 and HNE_RS12705 and HNE_RS00495 and HNE_RS01405 and HNE_RS10270 and HNE_RS09070 and HNE_RS11405.

Taurine and hypotaurine metabolism
- O2 + 2-Oxoglutarate + Taurine → CO2 + Succinate + Sulfite + Aminoacetaldehyde in the cytosol. Taurine, 2-oxoglutarate:O2 oxidoreductase (sulfite-forming) (EC 1.14.11.17), encoded by HNE_RS04505.

L-valine degradation I
- FADH2 + Methacrylyl-CoA → FAD + H+ + Isobutyryl-CoA in the cytosol. isobutyryl-CoA dehydrogenase (EC 1.3.8.-), encoded by HNE_RS04480.

Valine, leucine, and isoleucine metabolism
- NAD + 3-Hydroxyisobutyrate ⇌ NADH + H+ + 3-Oxo-2-methylpropanoate in the cytosol. 3-Hydroxy-2-methylpropanoate:NAD+ oxidoreductase (EC 1.1.1.31), encoded by HNE_RS09025 or (HNE_RS14705 and HNE_RS03355 and HNE_RS07775).

Carbon fixation pathways in prokaryotes
- Fumarate + FADH2 → FAD + Succinate + H+ in the cytosol. Succinate:(acceptor) oxidoreductase (EC 1.3.99.1), encoded by HNE_RS16040 or HNE_RS16045 or (HNE_RS16060 and HNE_RS16050).

superpathway of cytosolic glycolysis (plants), pyruvate dehydrogenase and TCA cycle
- NAD + CoA + 2-Oxoglutarate ⇌ NADH + CO2 + Succinyl-CoA in the cytosol. 2-Oxoglutarate dehydrogenase complex (EC 1.2.1.M9, 1.2.4.2, 1.8.1.4), encoded by HNE_RS01575 or HNE_RS16140 or HNE_RS01580.

Channel-type facilitator
- H+ [extracellular space] + K+ [cytosol] ⇌ H+ [cytosol] + K+ [extracellular space]. potassium transport out via proton antiport (EC 2.A.37.-.-), encoded by HNE_RS06570 or (HNE_RS13525 and HNE_RS09935) or HNE_RS09940.

Styrene degradation
- H2O + Acrylamide → NH3 + Acrylate in the cytosol. AMID5 (EC 3.5.1.4), encoded by HNE_RS02910 and HNE_RS05520 and HNE_RS15315.

trehalose biosynthesis I
- UDP-glucose + D-glucose-6-phosphate ⇌ UDP + Trehalose 6-phosphate in the cytosol. UDPglucose:D-glucose-6-phosphate 1-alpha-D-glucosyltransferase (EC 2.4.1.15), encoded by HNE_RS07785.

Inositol Metabolism
- H2O + DKDI → H+ + DKH in the cytosol. rxn03931 (EC 3.7.1.-), encoded by HNE_RS10790.

Nucleotide Metabolism
- AMP + Triphosphate ⇌ ADP + PPi in the cytosol. adenylate kinase (Inorganic triphosphate), encoded by HNE_RS14005.

superpathway of histidine, purine, and pyrimidine biosynthesis
- S-Dihydroorotate + Ubiquinone-8 → Orotate + Ubiquinol-8 in the cytosol. (S)-dihydroorotate:quinone oxidoreductase (EC 1.3.3.1, 1.3.5.2), encoded by HNE_RS17250.

pentose phosphate pathway (oxidative branch) I
- NADP + D-glucose-6-phosphate ⇌ NADPH + H+ + 6-phospho-D-glucono-1-5-lactone in the cytosol. D-glucose-6-phosphate:NADP+ 1-oxidoreductase (EC 1.1.1.363, 1.1.1.49), encoded by HNE_RS08580.

Fatty acid activation
- ATP + CoA + octadecenoate → PPi + AMP + Octadecenoyl-CoA in the cytosol. fatty-acid--CoA ligase (octadecenoate), encoded by HNE_RS10005 and HNE_RS18100 and HNE_RS00830 and HNE_RS12080 and HNE_RS16945 and HNE_RS09715 and HNE_RS04300 and HNE_RS01405 and HNE_RS00495 and HNE_RS12705 and HNE_RS10270 and HNE_RS09070 and HNE_RS11405.

Fatty acid synthesis
- 15 NADPH + Acetyl-CoA + 22 H+ + 8 Malonyl-CoA → 7 H2O + 15 NADP + 9 CoA + 8 CO2 + octadecenoate in the cytosol. b-ketoacyl synthetase (n-C18:1), no gene assigned.

Teichoic acid biosynthesis
- Isopentenyldiphosphate + all-trans-Hexaprenyl diphosphate → PPi + H+ + all-trans-Heptaprenyl diphosphate in the cytosol. trans-hexaprenyltranstransferase (EC 2.5.1.-, 2.5.1.30), no gene assigned.

superpathway of (Kdo)2-lipid A biosynthesis
- D-Ribulose5-phosphate → D-Arabinose5-phosphate in the cytosol. D-arabinose-5-phosphate aldose-ketose-isomerase (EC 5.3.1.13), no gene assigned.

Lipids
- 12 NADPH + Acetyl-CoA + 17 H+ + 6 Malonyl-CoA → 5 H2O + 12 NADP + 7 CoA + 6 CO2 + Myristic acid in the cytosol. b-ketoacyl synthetase (n-C14:0), no gene assigned.

L-lysine biosynthesis I
- Pyruvate + L-Aspartate4-semialdehyde → 2 H2O + H+ + Dihydrodipicolinate in the cytosol. L-Aspartate-4-semialdehyde hydro-lyase (adding pyruvate and cyclizing) (EC 4.2.1.52), no gene assigned.

L-leucine degradation I
- NADH + CO2 + Isovaleryl-CoA → NAD + CoA + 4MOP in the cytosol. 4-methyl-2-oxopentanoate:NAD+ oxidoreductase (CoA-mehtylpropanoylating) (EC 1.2.1.25), no gene assigned.

Threonine and Lysine Metabolism
- NADPH + NH3 + 2 H+ + tetrahydrodipicolinate → NADP + meso-2,6-Diaminopimelate in the cytosol. diaminopimelate dehydrogenase, no gene assigned.